# De Novo Triacylglycerol Biosynthesis TG(20:0/14:1(9Z)/18:3(9Z,12Z,15Z)) (SMP0019038, PW019913)

Organism: Homo sapiens
Category: Metabolite Pathway / Metabolic

## Reactions
1. NADH + Dihydroxyacetone phosphate + Hydrogen Ion => NAD + Glycerol 3-phosphate; enzyme: Glycerol-3-phosphate dehydrogenase [NAD(+)], cytoplasmic (GPD1)
2. Eicosanoyl-CoA + Glycerol 3-phosphate => Coenzyme A + LPA(20:0/0:0); enzyme: Glycerol-3-phosphate acyltransferase 1, mitochondrial (GPAM)
3. LPA(20:0/0:0) + Myristoleoyl-CoA => Coenzyme A + PA(20:0/14:1(9Z)); enzyme: 1-acyl-sn-glycerol-3-phosphate acyltransferase alpha (AGPAT1)
4. Water + PA(20:0/14:1(9Z)) => DG(20:0/14:1(9Z)/0:0) + Phosphate; enzyme: Phosphatidate phosphatase LPIN1 (LPIN1)
5. alpha-Linolenoyl-CoA + DG(20:0/14:1(9Z)/0:0) => Coenzyme A + TG(20:0/14:1(9Z)/18:3(9Z,12Z,15Z)); enzyme: Diacylglycerol O-acyltransferase 1 (DGAT1)

## Linked pathways
Glycolysis via Dihydroxyacetone phosphate

## Proteins
Glycerol-3-phosphate acyltransferase 1, mitochondrial (GPAM, Q9HCL2); Glycerol-3-phosphate dehydrogenase [NAD(+)], cytoplasmic (GPD1, P21695); 1-acyl-sn-glycerol-3-phosphate acyltransferase alpha (AGPAT1, Q99943); Diacylglycerol O-acyltransferase 1 (DGAT1, O75907); Phosphatidate phosphatase LPIN1 (LPIN1, Q14693)

## Metabolites
Coenzyme A; DG(20:0/14:1(9Z)/0:0); Dihydroxyacetone phosphate; Eicosanoyl-CoA; Glycerol 3-phosphate; Hydrogen Ion; LPA(20:0/0:0); Myristoleoyl-CoA; NAD; NADH; PA(20:0/14:1(9Z)); Phosphate; TG(20:0/14:1(9Z)/18:3(9Z,12Z,15Z)); Water; alpha-Linolenoyl-CoA

## Summary
A triglyceride (TG, triacylglycerol, TAG, or triacylglyceride) is an ester derived from glycerol and three fatty acids. Triglycerides are the main constituents of body fat in humans and other animals, as well as vegetable fat. They are also present in the blood to enable the bidirectional transference of adipose fat and blood glucose from the liver, and are a major component of human skin oils. (Wikipedia) De novo biosynthesis of triglycerides is also known as the phosphatidic acid pathway, and it is mainly associated with the liver and adipose tissue. All membrane-localized enzymes are coloured dark green in the image. First, dihydroxyacetone phosphate (or glycerone phosphate) from glycolysis is used by the cytosolic enzyme glycerol-3-phosphate dehydrogenase [NAD(+)] to synthesize sn-glycerol 3-phosphate. Second, the mitochondrial outer membrane enzyme glycerol-3-phosphate acyltransferase esterifies an acyl-group to the sn-1 position of sn-glycerol 3-phosphate to form 1-acyl-sn-glycerol 3-phosphate (lysophosphatidic acid or LPA). The next three steps are localized to the endoplasmic reticulum membrane. The enzyme 1-acyl-sn-glycerol-3-phosphate acyltransferase converts LPA into phosphatidic acid (1,2-diacyl-sn-glycerol 3-phosphate) by esterifying an acyl-group to the sn-2 position of the glycerol backbone. Next, magnesium-dependent phosphatidate phosphatase catalyzes the conversion of phosphatidic acid into diacylglycerol. Last, the enzyme diacylglycerol O-acyltransferase synthesizes triacylglycerol from diacylglycerol and a fatty acyl-CoA.

## References
PMID 18238778, PMID 21873652, PMID 16214399, PMID 8944226, PMID 24549054, PMID 7772607, PMID 14702039, PMID 17974005